One subsystem of Path2Models BMID000000142328, a genome-scale metabolic model of Neisseria meningitidis serogroup B (strain alpha710): 4 reactions and 3 genes.
The model assigns no subsystems; reactions are grouped by the KEGG pathway of their KEGG reaction, so a group may be only a fragment of its pathway. Arrows are two-way because the pipeline did not curate directions.

1. Glutathione: 15-HPETE oxidoreductase, EC 1.11.1.9
   15(S)-HPETE(1-) + 2 glutathione ⇌ glutathione disulfide(2-) + H2O + 15(S)-HETE(1-)  (intracellular)
   Genes: NMBB_1861

2. Glutathione: 5-HPETE oxidoreductase, EC 1.11.1.9
   2 glutathione + 5(S)-HPTE ⇌ glutathione disulfide(2-) + H2O + 5-hydroxy-6E,8Z,11Z,14Z-icosatetraenoate  (intracellular)
   Genes: NMBB_1861

3. Phosphatidylcholine 2-acylhydrolase, EC 3.1.1.4
   arachidonate + 1-acylglycerophosphocholine ⇌ a 1,2-diacyl-sn-glycero-3-phosphocholine + H2O  (intracellular)
   Genes: NMBB_391

4. (5-Glutamyl)-peptide:amino-acid 5-glutamyltransferase, EC 2.3.2.2
   H(+) + an L-amino acid + leukotriene C4 ⇌ 5-L-glutamyl amino acid + leukotriene D4  (intracellular)
   Genes: NMBB_1185

Subsystem: Arachidonic acid metabolism